One subsystem of L_lactis_310 (DriesClose/Validation-PaRMMoSaHN), a genome-scale metabolic model of an organism or community that the file does not name: 8 reactions and 2 genes.

reaction | equation | compartment | EC | gene rule | PMID
ATP:D-glucose 6-phosphotransferase | D-Glucose + ATP -> H+ + ADP + D-glucose-6-phosphate | cytosol | 2.7.1.1, 2.7.1.2 | MAHDIM_11645 | -
alpha-D-Glucose 1-phosphate 1,6-phosphomutase | Glucose-1-phosphate <-> D-glucose-6-phosphate | cytosol | 5.4.2.2, 2.7.5.1 | - | -
D-Ribose 1,5-phosphomutase | Ribose 1-phosphate <-> ribose-5-phosphate | cytosol | 5.4.2.7, 2.7.5.6 | MAHDIM_05740 | -
ATP:beta-D-glucose 6-phosphotransferase | beta-D-Glucose + ATP -> H+ + ADP + beta-D-Glucose 6-phosphate | cytosol | 2.7.1.1, 2.7.1.2 | MAHDIM_11645 | -
alpha-D-glucose 1,6-phosphomutase | Glucose-1-phosphate <-> beta-D-Glucose 6-phosphate | cytosol | 5.4.2.2, 2.7.5.1 | - | -
alpha-D-Hexose 1-phosphate 1,6-phosphomutase | alpha-D-Hexose 1-phosphate <-> alpha-D-Hexose 6-phosphate | cytosol | 5.4.2.2, 2.7.5.1 | - | -
D-Ribose 1,5-phosphomutase | Ribose 1-phosphate <-> alpha-D-Ribose 5-phosphate | cytosol | 5.4.2.7, 2.7.5.6 | MAHDIM_05740 | -
ATP:alpha-D-glucose 6-phosphotransferase | ATP + ALPHA-D-GLUCOSE -> H+ + ADP + 6-O-phosphonato-alpha-D-glucopyranose | cytosol | 2.7.1.1, 2.7.1.2 | MAHDIM_11645 | -

Genes: MAHDIM_11645, MAHDIM_05740

Subsystem: GDP-glucose biosynthesis